Pathway: RNA degradation - Enterobacter sp. LU1
KEGG pathway entl03018
Organism: Enterobacter sp. LU1 (Prokaryotes > Bacteria > Enterobacteria > Enterobacter)
Projected from a reference pathway through KEGG orthologs, so not all of it need apply to this organism.
Only part of this genome's gene assignments is listed here.
Class: Genetic Information Processing > Folding, sorting and degradation

[Genes]
* pfkA (FZF21_10645): 6-phosphofructokinase 1 [K00850; EC 2.7.1.11]
* ppk1 (FZF21_16780): polyphosphate kinase [K00937; EC 2.7.4.1]
* pnp (FZF21_13005): polyribonucleotide nucleotidyltransferase [K00962; EC 2.7.7.8]
* eno (FZF21_14885): enolase 1/2/3 [K01689; EC 4.2.1.11]
* rho (FZF21_09180): transcription termination factor Rho [K03628]
* recQ (FZF21_09020): ATP-dependent DNA helicase RecQ [K03654; EC 5.6.2.4]
* hfq (FZF21_07900): host factor-I protein [K03666]
* rhlB (FZF21_09190): ATP-dependent RNA helicase RhlB [K03732; EC 5.6.2.7]
* dnaK (FZF21_06700): molecular chaperone DnaK [K04043]
* groL (FZF21_08065): chaperonin GroEL [K04077; EC 5.6.1.7]
* rne (FZF21_01575): ribonuclease E [K08300; EC 3.1.26.12]
* rppH (FZF21_14665): putative (di)nucleoside polyphosphate hydrolase [K08311; EC 3.6.1.-]
* rhlE (FZF21_03020): ATP-dependent RNA helicase RhlE [K11927; EC 5.6.2.7]
* rnr (FZF21_07865): ribonuclease R [K12573; EC 3.1.13.1]
* ppk2 (FZF21_21025): polyphosphate kinase [K22468; EC 2.7.4.34]
